Glycine, serine and threonine metabolism in Alistipes sp. CHKCI003 (metagenomic species pangenome msp_0543c)
Subsystem of Gut microbiome atlas model msp_0543c, a genome-scale metabolic model of Alistipes sp. CHKCI003 (metagenomic species pangenome msp_0543c). It holds 19 reactions.
The model file names no subsystems; reactions are grouped by the subsystem or pathway that their identifiers have in BiGG, VMH, KEGG or MetaCyc, so a group may be only a fragment of its pathway.

1. Succinyl-CoA:glycine C-succinyl-transferase(decarboxylating), EC 2.3.1.29, 2.3.1.37
   CoA + L-2-Amino-acetoacetate => Acetyl-CoA + Glycine  (cytosol)

2. L-Serine:glyoxylate aminotransferase, EC 2.6.1.45
   Glyoxalate + L-Serine <=> Glycine + Hydroxypyruvate  (cytosol)

3. L-Threonine acetaldehyde-lyase, EC 4.1.2.5
   Glycine + Acetaldehyde => L-Threonine  (cytosol)

4. L-threonine ammonia-lyase, EC 4.3.1.19
   L-Threonine => NH3 + 2-Oxobutyrate  (cytosol)

5. 5,10-Methylenetetrahydrofolate:glycine hydroxymethyltransferase, EC 2.1.2.1
   H2O + Glycine + 5-10-Methylenetetrahydrofolate <=> L-Serine + Tetrahydrofolate  (cytosol)

6. L-serine ammonia-lyase, EC 4.2.1.13, 4.3.1.15, 4.3.1.17, 4.3.1.19
   L-Serine => NH3 + Pyruvate  (cytosol)

7. L-Serine:pyruvate aminotransferase, EC 2.6.1.51
   Pyruvate + L-Serine <=> L-Alanine + Hydroxypyruvate  (cytosol)

8. CDPdiacylglycerol:L-serine 3-O-phosphatidyltransferase, EC 2.7.8.8
   L-Serine + CDP-diacylglycerol => CMP + H+ + ps_BS  (cytosol)

9. glycine:lipoylprotein oxidoreductase (decarboxylating and, EC 1.4.4.2
   Glycine + H+ + Lipoylprotein => CO2 + S-Aminomethyldihydrolipoylprotein  (cytosol)

10. ATP:L-aspartate 4-phosphotransferase, EC 2.7.2.4
   ATP + L-Aspartate + H+ <=> ADP + 4-Phospho-L-aspartate  (cytosol)

11. L-Aspartate-4-semialdehyde:NADP+ oxidoreductase (phosphorylating), EC 1.2.1.11
   NADP + Phosphate + L-Aspartate4-semialdehyde <=> NADPH + 4-Phospho-L-aspartate  (cytosol)

12. L-O-Phosphoserine phosphohydrolase, EC 3.1.3.3
   H2O + phosphoserine => Phosphate + L-Serine + H+  (cytosol)

13. L-Threonine:NAD+ oxidoreductase, EC 1.1.1.103
   NADH + H+ + L-2-Amino-acetoacetate => NAD + L-Threonine  (cytosol)

14. L-Homoserine:NADP+ oxidoreductase, EC 1.1.1.3
   NADPH + H+ + L-Aspartate4-semialdehyde => NADP + L-Homoserine  (cytosol)

15. 3-Phosphoserine:2-oxoglutarate aminotransferase, EC 2.6.1.52
   2-Oxoglutarate + phosphoserine <=> L-Glutamate + 3-Phosphonooxypyruvate  (cytosol)

16. 3-Phospho-D-glycerate:NAD+ 2-oxidoreductase, EC 1.1.1.95
   NADH + H+ + 3-Phosphonooxypyruvate => NAD + 3-Phosphoglycerate  (cytosol)

17. L-Allothreonine acetaldehyde-lyase, EC 4.1.2.5
   L-Allothreonine => Glycine + Acetaldehyde  (cytosol)

18. dihydrolipoylprotein:NAD+ oxidoreductase, EC 1.8.1.4
   NAD + Dihydrolipolprotein <=> NADH + H+ + Lipoylprotein  (cytosol)

19. L-2,4-diaminobutanoate carboxy-lyase, EC 4.1.1.86
   H+ + L-2,4-Diaminobutyrate => CO2 + 1,3-Propanediamine  (cytosol)